# Biosynthesis of secondary metabolites - Caldilinea aerophila (part 2 of 3)
KEGG pathway cap01110
Organism: Caldilinea aerophila (Prokaryotes > Bacteria > Chloroflexota > Caldilinea)
Genes are placed on KEGG's reference pathway by orthology. The organism may not use every step.

[Lysine biosynthesis, DAP aminotransferase pathway, aspartate => lysine (module M00527, partly present)]
(3) L-Aspartate 4-semialdehyde <=> (2S,4S)-4-Hydroxy-2,3,4,5-tetrahydrodipicolinate. L-Aspartate 4-semialdehyde + Pyruvate <=> (2S,4S)-4-Hydroxy-2,3,4,5-tetrahydrodipicolinate + H2O (R10147, EC 4.3.3.7). Catalysed by 4-hydroxy-tetrahydrodipicolinate synthase: dapA (CLDAP_12940), dapA (CLDAP_34940).
(4) (2S,4S)-4-Hydroxy-2,3,4,5-tetrahydrodipicolinate <=> 2,3,4,5-Tetrahydrodipicolinate. Reaction R04198 or R04199. No gene is listed for this step.
(5) 2,3,4,5-Tetrahydrodipicolinate <=> LL-2,6-Diaminoheptanedioate. Reaction R07613. No gene is listed for this step.
(6) LL-2,6-Diaminoheptanedioate <=> meso-2,6-Diaminoheptanedioate. Reaction R02735. No gene is listed for this step.
(7) meso-2,6-Diaminoheptanedioate <=> L-Lysine. meso-2,6-Diaminoheptanedioate <=> L-Lysine + CO2 (R00451, EC 4.1.1.20). Catalysed by diaminopimelate decarboxylase: lysA (CLDAP_31520).

[Phenylalanine biosynthesis, chorismate => phenylpyruvate => phenylalanine (module M00024, partly present)]
(1) Chorismate <=> Prephenate (R01715, EC 5.4.99.5). Catalysed by chorismate mutase: CLDAP_21780.
(2) Prephenate <=> Phenylpyruvate. Prephenate <=> Phenylpyruvate + H2O + CO2 (R01373, EC 4.2.1.51). Catalysed by prephenate dehydratase: CLDAP_21770.
(3) Phenylpyruvate <=> L-Phenylalanine. L-Phenylalanine + 2-Oxoglutarate <=> Phenylpyruvate + L-Glutamate (R00694, EC 2.6.1.1, 2.6.1.9). Catalysed by aspartate aminotransferase: CLDAP_09290; aspartate aminotransferase: CLDAP_18850; histidinol-phosphate aminotransferase: hisC.

[Trehalose biosynthesis, D-glucose-1P => trehalose (module M00565, partly present)]
(1) D-Glucose 1-phosphate <=> ADP-glucose. ATP + D-Glucose 1-phosphate <=> Diphosphate + ADP-glucose (R00948, EC 2.7.7.27). Catalysed by glucose-1-phosphate adenylyltransferase: glgC (CLDAP_15240), glgC (CLDAP_15250).
(2) ADP-glucose <=> Amylose. ADP-glucose + Amylose <=> ADP + Amylose (R02421, EC 2.4.1.21). Catalysed by starch synthase: glgA (CLDAP_30580).
(3) Amylose <=> Starch (R02110, EC 2.4.1.18). Catalysed by 1,4-alpha-glucan branching enzyme: glgB (CLDAP_02700), treZ (CLDAP_37070).
(4) Starch <=> Maltodextrin. Reaction R11261. No gene is listed for this step.
(5) Maltodextrin <=> 1-alpha-D-[(1->4)-alpha-D-Glucosyl](n-1)-alpha-D-glucopyranoside. Reaction R01824. No gene is listed for this step.
(6) 1-alpha-D-[(1->4)-alpha-D-Glucosyl](n-1)-alpha-D-glucopyranoside <=> alpha,alpha-Trehalose. Reaction R11256. No gene is listed for this step.

[Zeaxanthin biosynthesis, lycopene => beta-carotene => zeaxanthin (module M01045, partly present)]
(1) Lycopene <=> gamma-Carotene (R05341, EC 5.5.1.19). Catalysed by lycopene beta-cyclase: crtL (CLDAP_21410).
(2) gamma-Carotene <=> beta-Carotene (R03824, EC 5.5.1.19). Catalysed by lycopene beta-cyclase: crtL.
(3) beta-Carotene <=> beta-Cryptoxanthin. Reaction R07558. No gene is listed for this step.
(4) beta-Cryptoxanthin <=> Zeaxanthin. Reaction R07559. No gene is listed for this step.

[Further reactions]
- 7,9,12-Octaketide intermediate 3 <=> Octaketide bicyclic intermediate. 7,9,12-Octaketide intermediate 3 <=> Octaketide bicyclic intermediate + H2O (R09305, EC 4.-.-.-). Catalysed by cyclase: CLDAP_02320, CLDAP_31840.
- 3-Oxo-OPC8-CoA <=> OPC6-CoA. OPC6-CoA + Acetyl-CoA <=> CoA + 3-Oxo-OPC8-CoA (R07891, EC 2.3.1.16). Catalysed by acetyl-CoA acyltransferase: fadA.
- 3-Oxo-OPC6-CoA <=> OPC4-CoA. OPC4-CoA + Acetyl-CoA <=> CoA + 3-Oxo-OPC6-CoA (R07895, EC 2.3.1.16). Catalysed by acetyl-CoA acyltransferase: fadA.
- 3-Oxo-OPC4-CoA <=> (+)-7-Isojasmonic acid CoA. (+)-7-Isojasmonic acid CoA + Acetyl-CoA <=> CoA + 3-Oxo-OPC4-CoA (R07899, EC 2.3.1.16). Catalysed by acetyl-CoA acyltransferase: fadA.
- Glycolate + Oxygen <=> Glyoxylate + Hydrogen peroxide (R00475, EC 1.1.3.15). Catalysed by glycolate dehydrogenase FAD-linked subunit: glcD (CLDAP_02640); glycolate dehydrogenase FAD-binding subunit: glcE (CLDAP_02630); glycolate dehydrogenase iron-sulfur subunit: glcF (CLDAP_02620), CLDAP_07030.
- Glyoxylate + L-Glutamate <=> 2-Oxoglutarate + Glycine. Glycine + 2-Oxoglutarate <=> Glyoxylate + L-Glutamate (R00372, EC 2.6.1.44, 2.6.1.-). Catalysed by alanine-glyoxylate transaminase / (R)-3-amino-2-methylpropionate-pyruvate transaminase: CLDAP_00250; 2-aminoadipate transaminase: CLDAP_05410.
- Glycine <=> L-Serine. 5,10-Methylenetetrahydrofolate + Glycine + H2O <=> Tetrahydrofolate + L-Serine (R00945, EC 2.1.2.1). Catalysed by glycine hydroxymethyltransferase: glyA (CLDAP_02920).
- Hydroxypyruvate <=> D-Glycerate. D-Glycerate + NAD+ <=> Hydroxypyruvate + NADH + H+ (R01388, EC 1.1.1.26). Catalysed by glyoxylate reductase: CLDAP_15480.
- Glycine <=> Ammonia. Glycine + Tetrahydrofolate + NAD+ <=> 5,10-Methylenetetrahydrofolate + Ammonia + CO2 + NADH + H+ (R01221, EC 1.4.1.27). Catalysed by glycine cleavage system P protein (glycine dehydrogenase): gcvP (CLDAP_39080); dihydrolipoyl dehydrogenase: lpd (CLDAP_39200); glycine cleavage system T protein (aminomethyltransferase): gcvT (CLDAP_07520); glycine cleavage system H protein: gcvH (CLDAP_07530).
- GTP <=> 2,5-Diamino-6-(5-phospho-D-ribosylamino)pyrimidin-4(3H)-one. GTP + 4 H2O <=> Formate + 2,5-Diamino-6-(5-phospho-D-ribosylamino)pyrimidin-4(3H)-one + 2 Orthophosphate (R00425, EC 3.5.4.25). Catalysed by GTP cyclohydrolase II: ribA (CLDAP_31590).
- 5-Amino-6-(5'-phospho-D-ribitylamino)uracil <=> 5-Amino-6-(1-D-ribitylamino)uracil. 5-Amino-6-(5'-phospho-D-ribitylamino)uracil + H2O <=> 5-Amino-6-(1-D-ribitylamino)uracil + Orthophosphate (R07280, EC 3.1.3.104). Catalysed by FMN hydrolase / 5-amino-6-(5-phospho-D-ribitylamino)uracil phosphatase: CLDAP_01680, CLDAP_16340.
- Riboflavin <=> FMN. ATP + Riboflavin <=> ADP + FMN (R00549, EC 2.7.1.26). Catalysed by riboflavin kinase / FMN adenylyltransferase: ribF (CLDAP_25320).
- FMN <=> FAD. ATP + FMN <=> Diphosphate + FAD (R00161, EC 2.7.7.2). Catalysed by riboflavin kinase / FMN adenylyltransferase: ribF.
- 2-Methoxy-6-all-trans-polyprenyl-1,4-benzoquinol <=> 5-Methoxy-2-methyl-3-(all-trans-polyprenyl)benzene-1,4-diol. S-Adenosyl-L-methionine + 2-Methoxy-6-all-trans-polyprenyl-1,4-benzoquinol <=> S-Adenosyl-L-homocysteine + 5-Methoxy-2-methyl-3-(all-trans-polyprenyl)benzene-1,4-diol (R09737, EC 2.1.1.201). Catalysed by demethylmenaquinone methyltransferase / 2-methoxy-6-polyprenyl-1,4-benzoquinol methylase: ubiE.
- D-Fructose 6-phosphate <=> D-Mannose 6-phosphate. D-Mannose 6-phosphate <=> D-Fructose 6-phosphate (R00772, EC 5.3.1.8). Catalysed by mannose-6-phosphate isomerase: CLDAP_30300, pmi (CLDAP_34270).
- D-Mannose 6-phosphate <=> D-Mannose 1-phosphate (R01818, EC 5.4.2.8). Catalysed by mannose-1-phosphate guanylyltransferase / phosphomannomutase: CLDAP_03450.
- D-Mannose 1-phosphate <=> GDP-mannose. GTP + D-Mannose 1-phosphate <=> Diphosphate + GDP-mannose (R00885, EC 2.7.7.13). Catalysed by mannose-1-phosphate guanylyltransferase: CLDAP_36350; mannose-1-phosphate guanylyltransferase: CLDAP_39640; mannose-1-phosphate guanylyltransferase / phosphomannomutase: CLDAP_03450.
- Isopenicillin N <=> Penicillin N (R04147, EC 5.1.1.17). Catalysed by isopenicillin-N epimerase: CLDAP_22540.
- Tetracycline <=> Chlortetracycline. Tetracycline + FADH2 + Cl- + Oxygen + H+ <=> Chlortetracycline + FAD + 2 H2O (R11478, EC 1.14.19.49). Catalysed by tetracycline 7-halogenase / FADH2 O2-dependent halogenase: CLDAP_18670.
- Anthraniloyl-CoA <=> 2-Methylquinolin-4-ol. Anthraniloyl-CoA + 2 Malonyl-CoA <=> 2-Methylquinolin-4-ol + 3 CO2 + 3 CoA (R12049, EC 2.3.1.-). Catalysed by acyl carrier protein: CLDAP_19220, acpP (CLDAP_22170).
- Indoleglycerol phosphate <=> Indole. Indoleglycerol phosphate <=> Indole + D-Glyceraldehyde 3-phosphate (R02340, EC 4.2.1.20). Catalysed by tryptophan synthase alpha chain: trpA; tryptophan synthase beta chain: trpB; tryptophan synthase beta chain: trpB.
- L-Methionine <=> S-Adenosyl-L-methionine. Orthophosphate + Diphosphate + S-Adenosyl-L-methionine <=> ATP + L-Methionine + H2O (R00177, EC 2.5.1.6). Catalysed by S-adenosylmethionine synthetase: metK (CLDAP_17770).
- (2-Aminobenzoyl)acetyl-CoA <=> (2-Aminobenzoyl)acetate. (2-Aminobenzoyl)acetyl-CoA + H2O <=> (2-Aminobenzoyl)acetate + CoA (R11542, EC 3.1.2.32). Catalysed by 2-aminobenzoylacetyl-CoA thioesterase: CLDAP_39220.
- (R)-5-Diphosphomevalonate <=> Isopentenyl diphosphate. ATP + (R)-5-Diphosphomevalonate <=> ADP + Orthophosphate + Isopentenyl diphosphate + CO2 (R01121, EC 4.1.1.33). Catalysed by diphosphomevalonate decarboxylase: mvaD (CLDAP_25600).
- L-Tryptophan <=> Tryptamine. L-Tryptophan <=> Tryptamine + CO2 (R00685, EC 4.1.1.105, 4.1.1.28). Catalysed by aromatic-L-amino-acid/L-tryptophan decarboxylase: CLDAP_30940.
- 2-Dehydropantoate <=> (R)-Pantoate. (R)-Pantoate + NADP+ <=> 2-Dehydropantoate + NADPH + H+ (R02472, EC 1.1.1.169). Catalysed by 2-dehydropantoate 2-reductase: CLDAP_08250.
- Monodechloroaminopyrrolnitrin <=> Aminopyrrolnitrin. Monodechloroaminopyrrolnitrin + FADH2 + Cl- + Oxygen + H+ <=> Aminopyrrolnitrin + FAD + 2 H2O (R11106, EC 1.14.19.-). Catalysed by tetracycline 7-halogenase / FADH2 O2-dependent halogenase: CLDAP_18670.
- delta-Carotene <=> alpha-Carotene (R06962, EC 5.5.1.19). Catalysed by lycopene beta-cyclase: crtL.
- Fe-coproporphyrin III <=> Heme. Fe-coproporphyrin III + 2 S-Adenosyl-L-methionine <=> Heme + 2 CO2 + 2 5'-Deoxyadenosine + 2 L-Methionine (R12002, EC 1.3.98.6). Catalysed by AdoMet-dependent heme synthase: CLDAP_12800.
- L-Arogenate <=> L-Phenylalanine. L-Arogenate <=> L-Phenylalanine + H2O + CO2 (R00691, EC 4.2.1.51). Catalysed by prephenate dehydratase: CLDAP_21770.
- trans,trans-Farnesyl diphosphate <=> di-trans,poly-cis-Undecaprenyl diphosphate. trans,trans-Farnesyl diphosphate + 8 Isopentenyl diphosphate <=> di-trans,poly-cis-Undecaprenyl diphosphate + 8 Diphosphate (R06447, EC 2.5.1.31). Catalysed by undecaprenyl diphosphate synthase: uppS (CLDAP_41140).
- Acyl-carrier protein + Malonyl-CoA <=> Malonyl-[acyl-carrier protein]. Malonyl-CoA + Acyl-carrier protein <=> CoA + Malonyl-[acyl-carrier protein] (R01626, EC 2.3.1.39). Catalysed by [acyl-carrier-protein] S-malonyltransferase: fabD (CLDAP_15720).
- Acetyl-CoA <=> Malonyl-CoA. ATP + Acetyl-CoA + HCO3- <=> ADP + Orthophosphate + Malonyl-CoA (R00742, EC 6.4.1.2). Catalysed by acetyl-CoA carboxylase, biotin carboxylase subunit: accC (CLDAP_07670), CLDAP_21630.
- Acetate <=> Acetyl-CoA. ATP + Acetate + CoA <=> AMP + Diphosphate + Acetyl-CoA (R00235, EC 6.2.1.1). Catalysed by acetyl-CoA synthetase: acsA (CLDAP_10120), acsA (CLDAP_10130), acsA (CLDAP_19190), acs (CLDAP_25010).
- Propanoyl-CoA + Acetyl-CoA <=> 2-Methylacetoacetyl-CoA. Propanoyl-CoA + Acetyl-CoA <=> CoA + 2-Methylacetoacetyl-CoA (R00927, EC 2.3.1.16). Catalysed by acetyl-CoA acyltransferase: fadA.
- cis-beta-D-Glucosyl-2-hydroxycinnamate <=> cis-2-Hydroxycinnamate. cis-beta-D-Glucosyl-2-hydroxycinnamate + H2O <=> cis-2-Hydroxycinnamate + D-Glucose (R04998, EC 3.2.1.21). Catalysed by beta-glucosidase: CLDAP_09520; beta-glucosidase: CLDAP_00330, CLDAP_02840.
- Malonyl-CoA <=> Dodecanoyl-[acyl-carrier protein]. Malonyl-CoA + Acetyl-CoA <=> Dodecanoyl-[acyl-carrier protein] (R11671). Catalysed by 3-oxoacyl-[acyl-carrier protein] reductase: CLDAP_01670, fabG (CLDAP_15710), fabG (CLDAP_24800), fabG (CLDAP_36140); enoyl-[acyl-carrier protein] reductase I: fabI (CLDAP_22380); [acyl-carrier-protein] S-malonyltransferase: fabD.
- L-Aspartate <=> Oxaloacetate. L-Aspartate + 2-Oxoglutarate <=> Oxaloacetate + L-Glutamate (R00355, EC 2.6.1.1). Catalysed by aspartate aminotransferase: CLDAP_09290; aspartate aminotransferase: CLDAP_18850.
- Oxaloacetate <=> Phosphoenolpyruvate. ATP + Oxaloacetate <=> ADP + Phosphoenolpyruvate + CO2 (R00341, EC 4.1.1.49). Catalysed by phosphoenolpyruvate carboxykinase (ATP): pckA (CLDAP_21030).
- Phosphoenolpyruvate + Glycerone <=> Pyruvate + Glycerone phosphate (R01012, EC 2.7.1.121). Catalysed by phosphoenolpyruvate---glycerone phosphotransferase subunit DhaK: dhaK (CLDAP_08320), dhaK (CLDAP_26970), dhaK (CLDAP_38580).
- Glycerone phosphate <=> sn-Glycerol 1-phosphate. sn-Glycerol 1-phosphate + NAD+ <=> Glycerone phosphate + NADH + H+ (R05679, EC 1.1.1.261). Catalysed by glycerol-1-phosphate dehydrogenase [NAD(P)+]: CLDAP_24830.
- Glycerone phosphate <=> sn-Glycerol 1-phosphate. sn-Glycerol 1-phosphate + NADP+ <=> Glycerone phosphate + NADPH + H+ (R05680, EC 1.1.1.261). Catalysed by glycerol-1-phosphate dehydrogenase [NAD(P)+]: CLDAP_24830.
- Pyruvate <=> Phosphoenolpyruvate. ATP + Pyruvate + H2O <=> AMP + Phosphoenolpyruvate + Orthophosphate (R00199, EC 2.7.9.2). Catalysed by pyruvate, water dikinase: ppsA (CLDAP_12240).
- Pyruvate <=> Phosphoenolpyruvate. ATP + Pyruvate <=> ADP + Phosphoenolpyruvate (R00200, EC 2.7.1.40). Catalysed by pyruvate kinase: pyk (CLDAP_02900), pyk (CLDAP_34060).
- Pyruvate <=> Acetyl-CoA. Pyruvate + CoA + NAD+ <=> Acetyl-CoA + CO2 + NADH + H+ (R00209, EC 1.2.1.104). Catalysed by dihydrolipoyl dehydrogenase: lpd; pyruvate dehydrogenase E2 component (dihydrolipoyllysine-residue acetyltransferase): pdhC (CLDAP_19210), pdhC (CLDAP_29450), pdhC (CLDAP_34860).
- Pyruvate <=> Acetyl-CoA. 2 Reduced ferredoxin + Acetyl-CoA + CO2 + 2 H+ <=> 2 Oxidized ferredoxin + Pyruvate + CoA (R01196, EC 1.2.7.1, 1.2.7.11). Catalysed by 2-oxoglutarate/2-oxoacid ferredoxin oxidoreductase subunit alpha: CLDAP_24550, CLDAP_25810; 2-oxoglutarate/2-oxoacid ferredoxin oxidoreductase subunit beta: CLDAP_24560, CLDAP_25800; pyruvate-ferredoxin/flavodoxin oxidoreductase: CLDAP_36890.
- Oxaloacetate <=> Phosphoenolpyruvate. GTP + Oxaloacetate <=> GDP + Phosphoenolpyruvate + CO2 (R00431, EC 4.1.1.32). Catalysed by phosphoenolpyruvate carboxykinase (GTP): pckG (CLDAP_06210).
- Oxaloacetate <=> Phosphoenolpyruvate. ITP + Oxaloacetate <=> IDP + Phosphoenolpyruvate + CO2 (R00726, EC 4.1.1.32). Catalysed by phosphoenolpyruvate carboxykinase (GTP): pckG.
- Sinapyl alcohol <=> Syringyl lignin (R03919, EC 1.11.1.21). Catalysed by catalase-peroxidase: katG (CLDAP_32520).
- 3,4-Dihydroxy-L-phenylalanine <=> Dopamine. 3,4-Dihydroxy-L-phenylalanine <=> Dopamine + CO2 (R02080, EC 4.1.1.28). Catalysed by aromatic-L-amino-acid/L-tryptophan decarboxylase: CLDAP_30940.
- L-Tyrosine <=> 3-(4-Hydroxyphenyl)pyruvate. L-Tyrosine + 2-Oxoglutarate <=> 3-(4-Hydroxyphenyl)pyruvate + L-Glutamate (R00734, EC 2.6.1.1, 2.6.1.9). Catalysed by aspartate aminotransferase: CLDAP_09290; aspartate aminotransferase: CLDAP_18850; histidinol-phosphate aminotransferase: hisC.
- L-Tyrosine <=> Tyramine. L-Tyrosine <=> Tyramine + CO2 (R00736, EC 4.1.1.28). Catalysed by aromatic-L-amino-acid/L-tryptophan decarboxylase: CLDAP_30940.
- Coniferyl alcohol <=> Guaiacyl lignin (R02596, EC 1.11.1.21). Catalysed by catalase-peroxidase: katG.
- 4-Coumaryl alcohol <=> p-Hydroxyphenyl lignin (R04007, EC 1.11.1.21). Catalysed by catalase-peroxidase: katG.
- all-trans-Neurosporene <=> beta-Zeacarotene (R04801, EC 5.5.1.19). Catalysed by lycopene beta-cyclase: crtL.
- Dimethylallyl diphosphate <=> tRNA containing 6-isopentenyladenosine. Dimethylallyl diphosphate + tRNA adenine <=> Diphosphate + tRNA containing 6-isopentenyladenosine (R01122, EC 2.5.1.75). Catalysed by tRNA dimethylallyltransferase: miaA (CLDAP_39820).
- 6-Amino-6-deoxyfutalosine <=> Futalosine. 6-Amino-6-deoxyfutalosine + H2O <=> Futalosine + Ammonia (R10695, EC 3.5.4.40). Catalysed by aminodeoxyfutalosine deaminase: add (CLDAP_25200).
- Diacetyl <=> (S)-Acetoin. Diacetyl + NADH + H+ <=> (S)-Acetoin + NAD+ (R09078, EC 1.1.1.304). Catalysed by meso-butanediol dehydrogenase / (S,S)-butanediol dehydrogenase / diacetyl reductase: CLDAP_27120; meso-butanediol dehydrogenase / (S,S)-butanediol dehydrogenase / diacetyl reductase: CLDAP_33870.
- L-Valine <=> 3-Methyl-2-oxobutanoic acid. L-Valine + Pyruvate <=> 3-Methyl-2-oxobutanoic acid + L-Alanine (R01215, EC 2.6.1.66). Catalysed by valine--pyruvate aminotransferase: CLDAP_33890.
- 2-Oxoglutarate <=> (R)-2-Hydroxybutane-1,2,4-tricarboxylate. Acetyl-CoA + H2O + 2-Oxoglutarate <=> (R)-2-Hydroxybutane-1,2,4-tricarboxylate + CoA (R00271, EC 2.3.3.14). Catalysed by homocitrate synthase: CLDAP_04770.
- 2-Oxoglutarate <=> Succinyl-CoA. 2 Reduced ferredoxin + Succinyl-CoA + CO2 + 2 H+ <=> 2 Oxidized ferredoxin + 2-Oxoglutarate + CoA (R01197, EC 1.2.7.11, 1.2.7.3). Catalysed by 2-oxoglutarate/2-oxoacid ferredoxin oxidoreductase subunit alpha: CLDAP_24550, CLDAP_25810; 2-oxoglutarate/2-oxoacid ferredoxin oxidoreductase subunit beta: CLDAP_24560, CLDAP_25800; 2-oxoglutarate ferredoxin oxidoreductase subunit delta: vorC (CLDAP_25820); 2-oxoglutarate ferredoxin oxidoreductase subunit gamma: CLDAP_25790.
- 2-Oxoglutarate <=> Succinyl-CoA. 2-Oxoglutarate + CoA + NAD+ <=> Succinyl-CoA + CO2 + NADH + H+ (R08549, EC 1.2.1.105). Catalysed by dihydrolipoyl dehydrogenase: lpd.
- L-Glutamate <=> L-Glutamyl 5-phosphate. ATP + L-Glutamate <=> ADP + L-Glutamyl 5-phosphate (R00239, EC 2.7.2.11). Catalysed by glutamate 5-kinase: proB (CLDAP_09030).
- L-Glutamate <=> N-Acetyl-L-glutamate. Acetyl-CoA + L-Glutamate <=> CoA + N-Acetyl-L-glutamate (R00259, EC 2.3.1.1). Catalysed by amino-acid N-acetyltransferase: CLDAP_13940, CLDAP_16940; glutamate N-acetyltransferase / amino-acid N-acetyltransferase: argJ (CLDAP_03210).
- N-Acetyl-L-glutamate <=> N-Acetyl-L-glutamate 5-phosphate. ATP + N-Acetyl-L-glutamate <=> ADP + N-Acetyl-L-glutamate 5-phosphate (R02649, EC 2.7.2.8). Catalysed by acetylglutamate kinase: argB (CLDAP_16920).
- Uroporphyrinogen I <=> Coproporphyrinogen I. Uroporphyrinogen I <=> Coproporphyrinogen I + 4 CO2 (R04972, EC 4.1.1.37). Catalysed by uroporphyrinogen decarboxylase: CLDAP_04880, CLDAP_18360, hemE.
- Coproporphyrinogen III <=> Coproporphyrin III. Coproporphyrinogen III + 3 Oxygen <=> Coproporphyrin III + 3 Hydrogen peroxide (R04178, EC 1.3.3.15). Catalysed by protoporphyrinogen/coproporphyrinogen III oxidase: hemY.
- Heme <=> Heme O. Heme + H2O + trans,trans-Farnesyl diphosphate <=> Heme O + Diphosphate (R07411, EC 2.5.1.141). Catalysed by heme o synthase: ctaB (CLDAP_10550).
- Heme O <=> Heme A. Heme O + H2O + 2 Acceptor <=> Heme A + 2 Reduced acceptor (R07412, EC 1.17.99.9). Catalysed by heme a synthase: CLDAP_40460.
- 3-Phospho-D-glycerate <=> 3-Phospho-D-glyceroyl phosphate. ATP + 3-Phospho-D-glycerate <=> ADP + 3-Phospho-D-glyceroyl phosphate (R01512, EC 2.7.2.3). Catalysed by phosphoglycerate kinase: pgk (CLDAP_03690).
- 3-Phospho-D-glycerate <=> 3-Phosphonooxypyruvate. 3-Phospho-D-glycerate + NAD+ <=> 3-Phosphonooxypyruvate + NADH + H+ (R01513, EC 1.1.1.95). Catalysed by D-3-phosphoglycerate dehydrogenase / 2-oxoglutarate reductase: serA (CLDAP_22200), CLDAP_24780, serA (CLDAP_30800).
- L-Serine <=> Pyruvate. L-Serine <=> Pyruvate + Ammonia (R00220, EC 4.3.1.17, 4.3.1.19). Catalysed by L-serine dehydratase: sdaA (CLDAP_28120); threonine dehydratase: CLDAP_00700, CLDAP_05340, CLDAP_38230.
- L-Serine <=> O-Phospho-L-serine. O-Phospho-L-serine + H2O <=> L-Serine + Orthophosphate (R00582, EC 3.1.3.3). Catalysed by phosphoserine phosphatase: serB (CLDAP_06740); phosphoserine / homoserine phosphotransferase: thrH.
- L-Cystathionine <=> L-Homocysteine. L-Cystathionine + H2O <=> L-Homocysteine + Ammonia + Pyruvate (R01286, EC 4.4.1.13). Catalysed by cysteine-S-conjugate beta-lyase: CLDAP_33750.
- L-Homocysteine <=> L-Methionine. 5-Methyltetrahydrofolate + L-Homocysteine <=> Tetrahydrofolate + L-Methionine (R00946, EC 2.1.1.13). Catalysed by 5-methyltetrahydrofolate--homocysteine methyltransferase: CLDAP_19760, CLDAP_19790; methionine synthase / methylenetetrahydrofolate reductase (NADH): CLDAP_35370.
- 2-(2'-Methylthio)ethylmalic acid <=> 3-(2'-Methylthio)ethylmalic acid (R08620, EC 4.2.1.170). Catalysed by 3-isopropylmalate/(R)-2-methylmalate dehydratase large subunit: leuC.
- 2-Oxo-5-methylthiopentanoic acid <=> Homomethionine. 2-Oxo-5-methylthiopentanoic acid + L-Amino acid <=> Homomethionine + 2-Oxo acid (R08622, EC 2.6.1.-). Catalysed by branched-chain amino acid aminotransferase: dat, ilvE.
- L-Homocysteine <=> L-Methionine. S-Methyl-L-methionine + L-Homocysteine <=> 2 L-Methionine (R11063, EC 2.1.1.10). Catalysed by homocysteine S-methyltransferase: mmuM (CLDAP_20560).
- D-Glycerate <=> 2-Phospho-D-glycerate. D-Glycerate + ATP <=> 2-Phospho-D-glycerate + ADP (R08572, EC 2.7.1.165). Catalysed by glycerate 2-kinase: CLDAP_30990.
- 2-Phospho-D-glycerate <=> Phosphoenolpyruvate. 2-Phospho-D-glycerate <=> Phosphoenolpyruvate + H2O (R00658, EC 4.2.1.11). Catalysed by enolase 1/2/3: eno (CLDAP_01450).
- 2-Phospho-D-glycerate <=> 3-Phospho-D-glycerate (R01518, EC 5.4.2.11, 5.4.2.12). Catalysed by 2,3-bisphosphoglycerate-dependent phosphoglycerate mutase: gpmA (CLDAP_00050), CLDAP_09280; 2,3-bisphosphoglycerate-independent phosphoglycerate mutase: CLDAP_34250; 2,3-bisphosphoglycerate-dependent phosphoglycerate mutase: CLDAP_16890, CLDAP_25060.
- Ammonia <=> Carbamoyl phosphate. ATP + Ammonia + HCO3- <=> ADP + Carbamoyl phosphate + H2O (R00150, EC 2.7.2.2). Catalysed by carbamate kinase: CLDAP_19300.
- Ammonia <=> L-Glutamine. L-Glutamine + H2O <=> L-Glutamate + Ammonia (R00256, EC 3.5.1.2, 6.3.5.5). Catalysed by carbamoyl-phosphate synthase large subunit: carB; carbamoyl-phosphate synthase small subunit: carA; phosphoribosylformylglycinamidine synthase subunit PurQ / glutaminase: purQ (CLDAP_04990).
- L-Proline <=> (S)-1-Pyrroline-5-carboxylate. L-Proline + NAD+ <=> (S)-1-Pyrroline-5-carboxylate + NADH + H+ (R01248, EC 1.5.1.2). Catalysed by pyrroline-5-carboxylate reductase: proC (CLDAP_36790).
- L-Proline <=> (S)-1-Pyrroline-5-carboxylate. L-Proline + NADP+ <=> (S)-1-Pyrroline-5-carboxylate + NADPH + H+ (R01251, EC 1.5.1.2). Catalysed by pyrroline-5-carboxylate reductase: proC.
- L-Proline <=> (S)-1-Pyrroline-5-carboxylate. L-Proline + Quinone <=> (S)-1-Pyrroline-5-carboxylate + Hydroquinone (R01253, EC 1.5.5.2). Catalysed by proline dehydrogenase: CLDAP_09300.
- ATP + Glycerol <=> ADP + sn-Glycerol 3-phosphate (R00847, EC 2.7.1.30). Catalysed by glycerol kinase: glpK (CLDAP_08300).
- Links 1-Acylglycerol and Glycerol. 1-Acylglycerol + H2O <=> Glycerol + Fatty acid (R01351, EC 3.1.1.23). Catalysed by acylglycerol lipase: CLDAP_02860.
- Links Triacylglycerol and 1,2-Diacyl-sn-glycerol. Triacylglycerol + H2O <=> 1,2-Diacyl-sn-glycerol + Fatty acid (R02250, EC 3.1.1.3). Catalysed by triacylglycerol lipase: CLDAP_05280.
- Phosphatidate <=> CDP-diacylglycerol. CTP + Phosphatidate <=> Diphosphate + CDP-diacylglycerol (R01799, EC 2.7.7.41). Catalysed by phosphatidate cytidylyltransferase: cdsA (CLDAP_41150).
- Phosphatidate <=> 1-Acyl-sn-glycerol 3-phosphate. Phosphatidate + CoA <=> 1-Acyl-sn-glycerol 3-phosphate + Acyl-CoA (R02241, EC 2.3.1.51). Catalysed by 1-acyl-sn-glycerol-3-phosphate acyltransferase: CLDAP_24570, CLDAP_24580.
- 1,2-Diacyl-sn-glycerol <=> Phosphatidate. ATP + 1,2-Diacyl-sn-glycerol <=> ADP + Phosphatidate (R02240, EC 2.7.1.107). Catalysed by diacylglycerol kinase (ATP): CLDAP_16390.
- Links Triacylglycerol and 1,2-Diacyl-sn-glycerol. Triacylglycerol + CoA <=> 1,2-Diacyl-sn-glycerol + Acyl-CoA (R02251, EC 2.3.1.20). Catalysed by wax synthase / diacylglycerol O-acyltransferase: CLDAP_02340.
- ADP <=> ATP. ATP + NDP <=> ADP + Nucleoside triphosphate (R00331, EC 2.7.4.6). Catalysed by nucleoside-diphosphate kinase: ndk (CLDAP_08620).
- L-Glutamate 5-semialdehyde <=> L-Glutamyl 5-phosphate. L-Glutamate 5-semialdehyde + Orthophosphate + NADP+ <=> L-Glutamyl 5-phosphate + NADPH + H+ (R03313, EC 1.2.1.41). Catalysed by glutamate-5-semialdehyde dehydrogenase: proA (CLDAP_04590).
- N-Acetyl-L-glutamate 5-semialdehyde <=> N-Acetyl-L-glutamate 5-phosphate. N-Acetyl-L-glutamate 5-semialdehyde + Orthophosphate + NADP+ <=> N-Acetyl-L-glutamate 5-phosphate + NADPH + H+ (R03443, EC 1.2.1.38). Catalysed by N-acetyl-gamma-glutamyl-phosphate reductase: argC (CLDAP_16910).
- sn-Glycerol 3-phosphate <=> Glycerone phosphate. sn-Glycerol 3-phosphate + NAD+ <=> Glycerone phosphate + NADH + H+ (R00842, EC 1.1.1.94). Catalysed by glycerol-3-phosphate dehydrogenase (NAD(P)+): gpsA (CLDAP_26880).
- sn-Glycerol 3-phosphate <=> Glycerone phosphate. sn-Glycerol 3-phosphate + NADP+ <=> Glycerone phosphate + NADPH + H+ (R00844, EC 1.1.1.94). Catalysed by glycerol-3-phosphate dehydrogenase (NAD(P)+): gpsA.
- sn-Glycerol 3-phosphate <=> Glycerone phosphate. sn-Glycerol 3-phosphate + FAD <=> Glycerone phosphate + FADH2 (R00848, EC 1.1.5.3). Catalysed by glycerol-3-phosphate dehydrogenase: CLDAP_08280, CLDAP_13420; glycerol-3-phosphate dehydrogenase subunit B: nadB (CLDAP_08270); glycerol-3-phosphate dehydrogenase subunit C: CLDAP_08260.
- sn-Glycerol 3-phosphate <=> 1-Acyl-sn-glycerol 3-phosphate. Acyl phosphate + sn-Glycerol 3-phosphate <=> 1-Acyl-sn-glycerol 3-phosphate + Orthophosphate (R12241, EC 2.3.1.275). Catalysed by acyl phosphate:glycerol-3-phosphate acyltransferase: plsY (CLDAP_11270), CLDAP_20460.
- D-Ribulose 5-phosphate <=> D-Xylulose 5-phosphate (R01529, EC 5.1.3.1). Catalysed by ribulose-phosphate 3-epimerase: rpe (CLDAP_19540), rpe (CLDAP_22000), rpe (CLDAP_41160).
